A KEGG organism pathway
Organism: Desulfosceptrum tomskiensis Tu-874
Projected from a reference pathway through KEGG orthologs, so not all of it need apply to this organism.
Only part of this genome's gene assignments is listed here.

## Reactions
* Acetate <=> Acetyl-CoA. ATP + Acetate + CoA <=> AMP + Diphosphate + Acetyl-CoA (R00235, EC 6.2.1.1). Catalysed by acetyl-CoA synthetase: acs (ACPV0M_02035).
* Pyruvate <=> Phosphoenolpyruvate. ATP + Pyruvate <=> ADP + Phosphoenolpyruvate (R00200, EC 2.7.1.40). Catalysed by pyruvate kinase: pyk (ACPV0M_05125).
* L-Glutamyl-tRNA(Glu) <=> (S)-4-Amino-5-oxopentanoate. L-Glutamyl-tRNA(Glu) + NADPH + H+ <=> (S)-4-Amino-5-oxopentanoate + tRNA(Glu) + NADP+ (R04109, EC 1.2.1.70). Catalysed by glutamyl-tRNA reductase: hemA (ACPV0M_05560).
* 2,3,4,5-Tetrahydrodipicolinate <=> (2S,4S)-4-Hydroxy-2,3,4,5-tetrahydrodipicolinate. 2,3,4,5-Tetrahydrodipicolinate + NAD+ + H2O <=> (2S,4S)-4-Hydroxy-2,3,4,5-tetrahydrodipicolinate + NADH + H+ (R04198, EC 1.17.1.8). Catalysed by 4-hydroxy-tetrahydrodipicolinate reductase: dapB (ACPV0M_03725).
* 2,3,4,5-Tetrahydrodipicolinate <=> (2S,4S)-4-Hydroxy-2,3,4,5-tetrahydrodipicolinate. 2,3,4,5-Tetrahydrodipicolinate + NADP+ + H2O <=> (2S,4S)-4-Hydroxy-2,3,4,5-tetrahydrodipicolinate + NADPH + H+ (R04199, EC 1.17.1.8). Catalysed by 4-hydroxy-tetrahydrodipicolinate reductase: dapB.

The pathway described above: Microbial metabolism in diverse environments - Desulfosceptrum tomskiensis Tu-874
KEGG pathway dtf01120
Class: Pathway map
